Microbial metabolism in diverse environments - Actinoalloteichus hymeniacidonis (part 2 of 2)
KEGG pathway ahm01120
Organism: Actinoalloteichus hymeniacidonis (Prokaryotes > Bacteria > Actinomycetota > Actinoalloteichus)
The steps and any description are KEGG's general ones. This genome's genes are matched to them by orthology.

Further reactions:
  Pyruvate <=> Acetyl-CoA. Pyruvate + CoA + NAD+ <=> Acetyl-CoA + CO2 + NADH + H+ (R00209, EC 1.2.1.104). Catalysed by pyruvate dehydrogenase E1 component subunit alpha: TL08_11240; pyruvate dehydrogenase E1 component subunit beta: TL08_11235; pyruvate dehydrogenase E1 component: TL08_22155; dihydrolipoyl dehydrogenase: TL08_06395, TL08_21865; pyruvate dehydrogenase E2 component (dihydrolipoyllysine-residue acetyltransferase): TL08_11230, TL08_21870.
  Succinate semialdehyde <=> Succinate. Succinate semialdehyde + NAD+ + H2O <=> Succinate + NADH + H+ (R00713, EC 1.2.1.16). Catalysed by succinate-semialdehyde dehydrogenase / glutarate-semialdehyde dehydrogenase: TL08_10985.
  Succinate semialdehyde <=> Succinate. Succinate semialdehyde + NADP+ + H2O <=> Succinate + NADPH + H+ (R00714, EC 1.2.1.16, 1.2.1.79). Catalysed by succinate-semialdehyde dehydrogenase / glutarate-semialdehyde dehydrogenase: TL08_10985.
  (S)-3-Hydroxybutanoyl-CoA <=> Acetoacetyl-CoA. (S)-3-Hydroxybutanoyl-CoA + NADP+ <=> Acetoacetyl-CoA + NADPH + H+ (R01976, EC 1.1.1.157). Catalysed by 3-hydroxybutyryl-CoA dehydrogenase: TL08_14660.
  Oxaloacetate <=> Phosphoenolpyruvate. GTP + Oxaloacetate <=> GDP + Phosphoenolpyruvate + CO2 (R00431, EC 4.1.1.32). Catalysed by phosphoenolpyruvate carboxykinase (GTP): TL08_26675.
  Oxaloacetate <=> Phosphoenolpyruvate. ITP + Oxaloacetate <=> IDP + Phosphoenolpyruvate + CO2 (R00726, EC 4.1.1.32). Catalysed by phosphoenolpyruvate carboxykinase (GTP): TL08_26675.
  Adipate semialdehyde <=> Adipate. Adipate semialdehyde + NADP+ + H2O <=> Adipate + NADPH + H+ (R05099, EC 1.2.1.4). Catalysed by NADP-dependent aldehyde dehydrogenase: TL08_12515.
  L-Glutamate <=> L-Glutamine. 2 L-Glutamate + NADP+ <=> L-Glutamine + 2-Oxoglutarate + NADPH + H+ (R00114, EC 1.4.1.13). Catalysed by glutamate synthase (NADPH) large chain: TL08_17885; glutamate synthase (NADPH) small chain: TL08_17880.
  L-Glutamate <=> 2-Oxoglutarate. L-Glutamate + NAD+ + H2O <=> 2-Oxoglutarate + Ammonia + NADH + H+ (R00243, EC 1.4.1.2, 1.4.1.3). Catalysed by glutamate dehydrogenase (NAD(P)+): TL08_07190; glutamate dehydrogenase: TL08_07840.
  2-Oxoglutarate <=> Succinyl-CoA. 2-Oxoglutarate + CoA + NAD+ <=> Succinyl-CoA + CO2 + NADH + H+ (R08549, EC 1.2.1.105). Catalysed by dihydrolipoyl dehydrogenase: TL08_06395, TL08_21865; multifunctional 2-oxoglutarate metabolism enzyme: TL08_23010.
  L-Glutamate <=> 4-Aminobutanoate. L-Glutamate <=> 4-Aminobutanoate + CO2 (R00261, EC 4.1.1.15). Catalysed by glutamate decarboxylase: TL08_13370.
  4-Aminobutanoate <=> Succinate semialdehyde. 4-Aminobutanoate + 2-Oxoglutarate <=> Succinate semialdehyde + L-Glutamate (R01648, EC 2.6.1.19). Catalysed by 4-aminobutyrate aminotransferase: TL08_10990.
  L-Glutamate <=> L-Glutamyl-tRNA(Glu). tRNA(Glu) + L-Glutamate + ATP <=> L-Glutamyl-tRNA(Glu) + Diphosphate + AMP (R05578, EC 6.1.1.17). Catalysed by glutamyl-tRNA synthetase: TL08_22675.
  L-Glutamyl-tRNA(Glu) <=> (S)-4-Amino-5-oxopentanoate. L-Glutamyl-tRNA(Glu) + NADPH + H+ <=> (S)-4-Amino-5-oxopentanoate + tRNA(Glu) + NADP+ (R04109, EC 1.2.1.70). Catalysed by glutamyl-tRNA reductase: TL08_02380.
  (S)-4-Amino-5-oxopentanoate <=> 5-Aminolevulinate. 5-Aminolevulinate <=> (S)-4-Amino-5-oxopentanoate (R02272, EC 5.4.3.8). Catalysed by glutamate-1-semialdehyde 2,1-aminomutase: TL08_02425, TL08_05860, TL08_25610.
  5-Aminolevulinate <=> Porphobilinogen. 2 5-Aminolevulinate <=> Porphobilinogen + 2 H2O (R00036, EC 4.2.1.24). Catalysed by porphobilinogen synthase: TL08_02395.
  Porphobilinogen <=> Hydroxymethylbilane. 4 Porphobilinogen + H2O <=> Hydroxymethylbilane + 4 Ammonia (R00084, EC 2.5.1.61). Catalysed by hydroxymethylbilane synthase: TL08_02385.
  Hydroxymethylbilane <=> Uroporphyrinogen III. Hydroxymethylbilane <=> Uroporphyrinogen III + H2O (R03165, EC 4.2.1.75). Catalysed by uroporphyrinogen-III synthase: TL08_04810, TL08_09255; uroporphyrinogen III methyltransferase / synthase: TL08_02390.
  Uroporphyrinogen III <=> Precorrin 2. 2 S-Adenosyl-L-methionine + Uroporphyrinogen III <=> 2 S-Adenosyl-L-homocysteine + Precorrin 2 (R03194, EC 2.1.1.107). Catalysed by uroporphyrin-III C-methyltransferase / precorrin-2 dehydrogenase / sirohydrochlorin ferrochelatase: TL08_09100; uroporphyrinogen III methyltransferase / synthase: TL08_02390.
  Precorrin 2 <=> Sirohydrochlorin. Precorrin 2 + NAD+ <=> Sirohydrochlorin + NADH + H+ (R03947, EC 1.3.1.76). Catalysed by uroporphyrin-III C-methyltransferase / precorrin-2 dehydrogenase / sirohydrochlorin ferrochelatase: TL08_09100.
  Isocitrate <=> Glyoxylate. Isocitrate <=> Succinate + Glyoxylate (R00479, EC 4.1.3.1). Catalysed by isocitrate/methylisocitrate lyase: TL08_04325.
  3-Phospho-D-glycerate <=> 3-Phosphonooxypyruvate. 3-Phospho-D-glycerate + NAD+ <=> 3-Phosphonooxypyruvate + NADH + H+ (R01513, EC 1.1.1.95). Catalysed by D-3-phosphoglycerate dehydrogenase / 2-oxoglutarate reductase: TL08_22715, TL08_25840.
  D-Fructose 6-phosphate <=> D-Erythrose 4-phosphate. D-Fructose 6-phosphate + Orthophosphate <=> Acetyl phosphate + D-Erythrose 4-phosphate + H2O (R00761, EC 4.1.2.22). Catalysed by xylulose-5-phosphate/fructose-6-phosphate phosphoketolase: TL08_08005.
  D-Fructose 6-phosphate <=> D-Fructose 1,6-bisphosphate. Diphosphate + D-Fructose 6-phosphate <=> Orthophosphate + D-Fructose 1,6-bisphosphate (R00764, EC 2.7.1.90). Catalysed by ATP-dependent phosphofructokinase / diphosphate-dependent phosphofructokinase: TL08_21655.
  D-Ribose 5-phosphate <=> 5-Phospho-alpha-D-ribose 1-diphosphate. ATP + D-Ribose 5-phosphate <=> AMP + 5-Phospho-alpha-D-ribose 1-diphosphate (R01049, EC 2.7.6.1). Catalysed by ribose-phosphate pyrophosphokinase: TL08_03695.
  L-Serine <=> 5,10-Methylenetetrahydromethanopterin. L-Serine + 5,6,7,8-Tetrahydromethanopterin <=> 5,10-Methylenetetrahydromethanopterin + Glycine + H2O (R09099, EC 2.1.2.1). Catalysed by glycine hydroxymethyltransferase: TL08_07290.
  2-Phospho-D-glycerate <=> 3-Phospho-D-glycerate (R01518, EC 5.4.2.11). Catalysed by 2,3-bisphosphoglycerate-dependent phosphoglycerate mutase: TL08_02290.
  alpha-D-Glucose 6-phosphate <=> beta-D-Fructose 6-phosphate (R02740, EC 5.3.1.9). Catalysed by glucose-6-phosphate isomerase: TL08_11690.
  Homogentisate <=> 4-Maleylacetoacetate. Homogentisate + Oxygen <=> 4-Maleylacetoacetate (R02519, EC 1.13.11.5). Catalysed by homogentisate 1,2-dioxygenase: TL08_00540.
  Maleylpyruvate <=> 3-Fumarylpyruvate (R03868, EC 5.2.1.4). Catalysed by maleylpyruvate isomerase: TL08_18210.
  4-Hydroxybenzoate <=> 4-Hydroxybenzoyl-CoA. 4-Hydroxybenzoyl-CoA + H2O <=> 4-Hydroxybenzoate + CoA (R01301, EC 3.1.2.23). Catalysed by 4-hydroxybenzoyl-CoA thioesterase: TL08_05035.
  D-Gluconic acid <=> 6-Phospho-D-gluconate. ATP + D-Gluconic acid <=> ADP + 6-Phospho-D-gluconate (R01737, EC 2.7.1.12). Catalysed by gluconokinase: TL08_08720.
  2-Dehydro-3-deoxy-D-gluconate <=> (4S)-4,6-Dihydroxy-2,5-dioxohexanoate. 2-Dehydro-3-deoxy-D-gluconate + NAD+ <=> (4S)-4,6-Dihydroxy-2,5-dioxohexanoate + NADH + H+ (R01542, EC 1.1.1.127). Catalysed by 2-dehydro-3-deoxy-D-gluconate 5-dehydrogenase: TL08_17700.
  L-Aspartate 4-semialdehyde <=> (2S,4S)-4-Hydroxy-2,3,4,5-tetrahydrodipicolinate. L-Aspartate 4-semialdehyde + Pyruvate <=> (2S,4S)-4-Hydroxy-2,3,4,5-tetrahydrodipicolinate + H2O (R10147, EC 4.3.3.7). Catalysed by 4-hydroxy-tetrahydrodipicolinate synthase: TL08_09340, TL08_09825, TL08_19120.
  L-2,4-Diaminobutanoate <=> 1,3-Diaminopropane. L-2,4-Diaminobutanoate <=> 1,3-Diaminopropane + CO2 (R07650, EC 4.1.1.86). Catalysed by L-2,4-diaminobutyrate decarboxylase: TL08_11345.
  Ectoine <=> 5-Hydroxyectoine. Ectoine + 2-Oxoglutarate + Oxygen <=> 5-Hydroxyectoine + Succinate + CO2 (R08050, EC 1.14.11.55). Catalysed by ectoine hydroxylase: TL08_02005.
  3-Oxopimeloyl-CoA <=> Glutaryl-CoA. 3-Oxopimeloyl-CoA + CoA <=> Glutaryl-CoA + Acetyl-CoA (R05586, EC 2.3.1.16). Catalysed by acetyl-CoA acyltransferase: TL08_11030, TL08_20620.
  Ammonia <=> L-Glutamine. ATP + L-Glutamate + Ammonia <=> ADP + Orthophosphate + L-Glutamine (R00253, EC 6.3.1.2). Catalysed by glutamine synthetase: TL08_21915, TL08_21980.
  Acrylic acid <=> Acrylamide. Acrylic acid + Ammonia <=> Acrylamide + H2O (R05551, EC 3.5.1.4). Catalysed by amidase: TL08_14185.
  O-Succinyl-L-homoserine + Hydrogen sulfide <=> L-Homocysteine + Succinate (R01288, EC 2.5.1.48). Catalysed by cystathionine gamma-synthase: TL08_03880.
  3-Oxoadipate <=> 2-Maleylacetate. 3-Oxoadipate + NAD+ <=> 2-Maleylacetate + NADH + H+ (R02988, EC 1.3.1.32). Catalysed by maleylacetate reductase: TL08_13750.
  3-Oxoadipate <=> 2-Maleylacetate. 3-Oxoadipate + NADP+ <=> 2-Maleylacetate + NADPH + H+ (R02989, EC 1.3.1.32). Catalysed by maleylacetate reductase: TL08_13750.
  Thiosulfate <=> Sulfite. Thiosulfate + Cyanide ion <=> Sulfite + Thiocyanate (R01931, EC 2.8.1.1). Catalysed by thiosulfate/3-mercaptopyruvate sulfurtransferase: TL08_08675, TL08_25935.
  D-Glucose 1-phosphate <=> UDP-glucose. UTP + D-Glucose 1-phosphate <=> Diphosphate + UDP-glucose (R00289, EC 2.7.7.9). Catalysed by UTP--glucose-1-phosphate uridylyltransferase: TL08_03270.
  UDP-glucose <=> UDP-glucuronate. UDP-glucose + H2O + 2 NAD+ <=> UDP-glucuronate + 2 NADH + 2 H+ (R00286, EC 1.1.1.22). Catalysed by UDPglucose 6-dehydrogenase: TL08_19600.
  O-Phospho-L-serine <=> L-Serine. O-Phospho-L-serine + H2O <=> L-Serine + Orthophosphate (R00582, EC 3.1.3.3). Catalysed by phosphoserine phosphatase: TL08_06430.
  Ethanol <=> Acetaldehyde. Ethanol + NADP+ <=> Acetaldehyde + NADPH + H+ (R00746, EC 1.1.1.2). Catalysed by alcohol dehydrogenase (NADP+): TL08_05430, TL08_18800.
  D-Fructose 1-phosphate <=> Glycerone phosphate. D-Fructose 1-phosphate <=> Glycerone phosphate + D-Glyceraldehyde (R02568, EC 4.1.2.13). Catalysed by fructose-bisphosphate aldolase, class II: TL08_16735, TL08_26195.
  alpha-D-Glucose <=> beta-D-Glucose (R01602, EC 5.1.3.3). Catalysed by aldose 1-epimerase: TL08_25120.
  beta-D-Glucose <=> beta-D-Glucose 6-phosphate. ATP + beta-D-Glucose <=> ADP + beta-D-Glucose 6-phosphate (R01600, EC 2.7.1.2). Catalysed by glucokinase: TL08_08835, TL08_21680, TL08_26220.
  beta-D-Glucose <=> beta-D-Glucose 6-phosphate. Polyphosphate + beta-D-Glucose <=> Polyphosphate + beta-D-Glucose 6-phosphate (R02187, EC 2.7.1.63). Catalysed by polyphosphate glucokinase: TL08_08385.
  alpha-D-Glucose <=> alpha-D-Glucose 6-phosphate. ATP + alpha-D-Glucose <=> ADP + alpha-D-Glucose 6-phosphate (R01786, EC 2.7.1.2). Catalysed by glucokinase: TL08_08835, TL08_21680, TL08_26220.
  alpha-D-Glucose <=> alpha-D-Glucose 6-phosphate. Polyphosphate + alpha-D-Glucose <=> Polyphosphate + alpha-D-Glucose 6-phosphate (R02189, EC 2.7.1.63). Catalysed by polyphosphate glucokinase: TL08_08385.
  Butanoyl-CoA <=> Crotonoyl-CoA. Butanoyl-CoA + NADP+ <=> Crotonoyl-CoA + NADPH + H+ (R09738, EC 1.3.1.86). Catalysed by crotonyl-CoA reductase: TL08_14615.
  Benzoyl phosphate <=> Benzoate. Benzoyl phosphate + H2O <=> Benzoate + Orthophosphate (R01421, EC 3.6.1.7). Catalysed by acylphosphatase: TL08_22330.
  Cholesterol <=> Cholest-4-en-3-one. Cholesterol + Oxygen <=> Cholest-4-en-3-one + Hydrogen peroxide (R01459, EC 1.1.3.6). Catalysed by cholesterol oxidase: TL08_14555.
  Pyridoxine <=> Pyridoxal. Pyridoxine + NADP+ <=> Pyridoxal + NADPH + H+ (R01708, EC 1.1.1.65). Catalysed by pyridoxine 4-dehydrogenase: TL08_15225, TL08_25440.
  Pyridoxamine <=> Pyridoxal. Pyridoxamine + H2O + Oxygen <=> Pyridoxal + Ammonia + Hydrogen peroxide (R01710, EC 1.4.3.5). Catalysed by pyridoxamine 5'-phosphate oxidase: TL08_25135.
  Pyridoxine <=> Pyridoxal. Pyridoxine + Oxygen <=> Pyridoxal + Hydrogen peroxide (R01711, EC 1.4.3.5). Catalysed by pyridoxamine 5'-phosphate oxidase: TL08_25135.
  L-Homoserine <=> O-Phospho-L-homoserine. ATP + L-Homoserine <=> ADP + O-Phospho-L-homoserine (R01771, EC 2.7.1.39). Catalysed by homoserine kinase: TL08_07250.
  O-Phospho-L-homoserine <=> L-Threonine. O-Phospho-L-homoserine + H2O <=> L-Threonine + Orthophosphate (R01466, EC 4.2.3.1). Catalysed by threonine synthase: TL08_07245, TL08_08260.
  L-Threonine <=> Glycine. L-Threonine <=> Glycine + Acetaldehyde (R00751, EC 4.1.2.48). Catalysed by threonine aldolase: TL08_26125.
  L-Homoserine <=> L-Aspartate 4-semialdehyde. L-Homoserine + NAD+ <=> L-Aspartate 4-semialdehyde + NADH + H+ (R01773, EC 1.1.1.3). Catalysed by homoserine dehydrogenase: TL08_07240.
  L-Homoserine <=> L-Aspartate 4-semialdehyde. L-Homoserine + NADP+ <=> L-Aspartate 4-semialdehyde + NADPH + H+ (R01775, EC 1.1.1.3). Catalysed by homoserine dehydrogenase: TL08_07240.
  L-Homoserine <=> O-Succinyl-L-homoserine. Succinyl-CoA + L-Homoserine <=> CoA + O-Succinyl-L-homoserine (R01777, EC 2.3.1.46). Catalysed by homoserine O-acetyltransferase/O-succinyltransferase: TL08_20170.
  Pectate <=> 4-(4-Deoxy-alpha-D-gluc-4-enuronosyl)-D-galacturonate. Pectate <=> 4-(4-Deoxy-alpha-D-gluc-4-enuronosyl)-D-galacturonate + Pectate (R02361, EC 4.2.2.2). Catalysed by pectate lyase: TL08_04085, TL08_18855, TL08_20690, TL08_20695; pectate lyase: TL08_20795.
  L-Rhamnose <=> L-Rhamnulose (R02437, EC 5.3.1.14). Catalysed by L-rhamnose isomerase / sugar isomerase: TL08_20740.
  L-Rhamnulose <=> L-Rhamnulose 1-phosphate. ATP + L-Rhamnulose <=> ADP + L-Rhamnulose 1-phosphate (R03014, EC 2.7.1.5). Catalysed by rhamnulokinase: TL08_20725.
  N-Succinyl-LL-2,6-diaminoheptanedioate <=> LL-2,6-Diaminoheptanedioate. N-Succinyl-LL-2,6-diaminoheptanedioate + H2O <=> Succinate + LL-2,6-Diaminoheptanedioate (R02734, EC 3.5.1.18). Catalysed by succinyl-diaminopimelate desuccinylase: TL08_04490, TL08_26455.
  LL-2,6-Diaminoheptanedioate <=> meso-2,6-Diaminoheptanedioate (R02735, EC 5.1.1.7). Catalysed by diaminopimelate epimerase: TL08_08560.
  meso-2,6-Diaminoheptanedioate <=> L-Lysine. meso-2,6-Diaminoheptanedioate <=> L-Lysine + CO2 (R00451, EC 4.1.1.20). Catalysed by diaminopimelate decarboxylase: TL08_07235.
  L-Fuculose 1-phosphate <=> (S)-Lactaldehyde + Glycerone phosphate. L-Fuculose 1-phosphate <=> Glycerone phosphate + (S)-Lactaldehyde (R02262, EC 4.1.2.17). Catalysed by L-fuculose-phosphate aldolase: TL08_15785.
  D-Fructose <=> D-Fructose 1-phosphate. Protein N(pi)-phospho-L-histidine + D-Fructose <=> Protein histidine + D-Fructose 1-phosphate (R03232, EC 2.7.1.202). Catalysed by fructose PTS system EIIA component: TL08_19300; fructose PTS system EIIBC or EIIC component: TL08_19295.
  D-Allose 6-phosphate <=> D-Allulose 6-phosphate (R09030, EC 5.3.1.6). Catalysed by ribose 5-phosphate isomerase B: TL08_07950.
  3-Hydroxy-3-(4-methylpent-3-en-1-yl)glutaryl-CoA <=> 7-Methyl-3-oxo-6-octenoyl-CoA. 3-Hydroxy-3-(4-methylpent-3-en-1-yl)glutaryl-CoA <=> 7-Methyl-3-oxo-6-octenoyl-CoA + Acetate (R08090, EC 4.1.3.4). Catalysed by hydroxymethylglutaryl-CoA lyase: TL08_23595.
  7-Methyl-3-oxo-6-octenoyl-CoA <=> 5-Methylhex-4-enoyl-CoA + Acetyl-CoA. 7-Methyl-3-oxo-6-octenoyl-CoA + CoA <=> 5-Methylhex-4-enoyl-CoA + Acetyl-CoA (R08091, EC 2.3.1.16). Catalysed by acetyl-CoA acyltransferase: TL08_11030, TL08_20620.
  (2E)-5-Methylhexa-2,4-dienoyl-CoA <=> 3-Hydroxy-5-methylhex-4-enoyl-CoA. (2E)-5-Methylhexa-2,4-dienoyl-CoA + H2O <=> 3-Hydroxy-5-methylhex-4-enoyl-CoA (R08093, EC 4.2.1.17). Catalysed by enoyl-CoA hydratase: TL08_06610.
  5-Methyl-3-oxo-4-hexenoyl-CoA <=> 3-Methylcrotonyl-CoA. 5-Methyl-3-oxo-4-hexenoyl-CoA + CoA <=> 3-Methylcrotonyl-CoA + Acetyl-CoA (R08095, EC 2.3.1.16). Catalysed by acetyl-CoA acyltransferase: TL08_11030, TL08_20620.
  2-Chloromaleylacetate <=> 2-Maleylacetate. 2-Chloromaleylacetate + NADH <=> 2-Maleylacetate + NAD+ + Cl- (R05355, EC 1.3.1.32). Catalysed by maleylacetate reductase: TL08_13750.
  O-Phospho-L-serine <=> 3-Phosphonooxypyruvate. O-Phospho-L-serine + 2-Oxoglutarate <=> 3-Phosphonooxypyruvate + L-Glutamate (R04173, EC 2.6.1.52). Catalysed by phosphoserine aminotransferase: TL08_25140.
  2,3,4,5-Tetrahydrodipicolinate <=> (2S,4S)-4-Hydroxy-2,3,4,5-tetrahydrodipicolinate. 2,3,4,5-Tetrahydrodipicolinate + NAD+ + H2O <=> (2S,4S)-4-Hydroxy-2,3,4,5-tetrahydrodipicolinate + NADH + H+ (R04198, EC 1.17.1.8). Catalysed by 4-hydroxy-tetrahydrodipicolinate reductase: TL08_09300, TL08_15805.
  2,3,4,5-Tetrahydrodipicolinate <=> (2S,4S)-4-Hydroxy-2,3,4,5-tetrahydrodipicolinate. 2,3,4,5-Tetrahydrodipicolinate + NADP+ + H2O <=> (2S,4S)-4-Hydroxy-2,3,4,5-tetrahydrodipicolinate + NADPH + H+ (R04199, EC 1.17.1.8). Catalysed by 4-hydroxy-tetrahydrodipicolinate reductase: TL08_09300, TL08_15805.
  2-Bromomaleylacetate <=> 2-Maleylacetate. 2-Bromomaleylacetate + NADH + H+ <=> 2-Maleylacetate + NAD+ + Bromide (R07781, EC 1.3.1.32). Catalysed by maleylacetate reductase: TL08_13750.
  2,3,4,5-Tetrahydrodipicolinate <=> N-Succinyl-2-L-amino-6-oxoheptanedioate. Succinyl-CoA + 2,3,4,5-Tetrahydrodipicolinate + H2O <=> CoA + N-Succinyl-2-L-amino-6-oxoheptanedioate (R04365, EC 2.3.1.117). Catalysed by 2,3,4,5-tetrahydropyridine-2,6-dicarboxylate N-succinyltransferase: TL08_04480.
  N-Succinyl-LL-2,6-diaminoheptanedioate <=> N-Succinyl-2-L-amino-6-oxoheptanedioate. N-Succinyl-LL-2,6-diaminoheptanedioate + 2-Oxoglutarate <=> N-Succinyl-2-L-amino-6-oxoheptanedioate + L-Glutamate (R04475, EC 2.6.1.17). Catalysed by acetylornithine/N-succinyldiaminopimelate aminotransferase: TL08_05030, TL08_18110; N-succinyldiaminopimelate aminotransferase: TL08_25490.
  Parathion <=> Paraoxon. Parathion + [Reduced NADPH---hemoprotein reductase] + Oxygen <=> Paraoxon + [Oxidized NADPH---hemoprotein reductase] + Sulfur + H2O (R05259, EC 1.14.14.1). Catalysed by cytochrome P450 / NADPH-cytochrome P450 reductase: TL08_06025.
  Chloroacetaldehyde <=> Chloroacetic acid. Chloroacetaldehyde + NAD+ + H2O <=> Chloroacetic acid + NADH + H+ (R05286, EC 1.2.1.3). Catalysed by aldehyde dehydrogenase (NAD+): TL08_07930, TL08_24300.
  Chloroacetic acid <=> Glycolate. Chloroacetic acid + H2O <=> Glycolate + Hydrochloric acid (R05287, EC 3.8.1.3). Catalysed by haloacetate dehalogenase: TL08_15075.
  trans-3-Chloroallyl aldehyde <=> trans-3-Chloroacrylic acid. trans-3-Chloroallyl aldehyde + H2O <=> trans-3-Chloroacrylic acid + 2 H+ (R05237, EC 1.2.1.3). Catalysed by aldehyde dehydrogenase (NAD+): TL08_07930, TL08_24300.
  cis-3-Chloroallyl aldehyde <=> cis-3-Chloroacrylic acid. cis-3-Chloroallyl aldehyde + H2O <=> cis-3-Chloroacrylic acid + 2 H+ (R05238, EC 1.2.1.3). Catalysed by aldehyde dehydrogenase (NAD+): TL08_07930, TL08_24300.
  2,4-Dichlorophenol <=> 3,5-Dichlorocatechol. 2,4-Dichlorophenol + Oxygen + NADPH + H+ <=> 3,5-Dichlorocatechol + NADP+ + H2O (R03997, EC 1.14.13.20). Catalysed by 2,4-dichlorophenol 6-monooxygenase: TL08_18505.
  Benzoylacetyl-CoA <=> Benzoyl-CoA. Benzoylacetyl-CoA + CoA <=> Benzoyl-CoA + Acetyl-CoA (R05506, EC 2.3.1.16). Catalysed by acetyl-CoA acyltransferase: TL08_11030, TL08_20620.
  Phenylpropanoate <=> cis-3-(Carboxy-ethyl)-3,5-cyclo-hexadiene-1,2-diol. Phenylpropanoate + Oxygen + NADH + H+ <=> cis-3-(Carboxy-ethyl)-3,5-cyclo-hexadiene-1,2-diol + NAD+ (R06782, EC 1.14.12.19). Catalysed by 3-phenylpropionate/trans-cinnamate dioxygenase ferredoxin component: TL08_06770, TL08_11815.
  4-Chlorophenol <=> 4-Chlorocatechol. 4-Chlorophenol + Oxygen + NADPH + H+ <=> 4-Chlorocatechol + NADP+ + H2O (R05441, EC 1.14.13.20). Catalysed by 2,4-dichlorophenol 6-monooxygenase: TL08_18505.
  D-Mannonate <=> 2-Dehydro-3-deoxy-D-gluconate. D-Mannonate <=> 2-Dehydro-3-deoxy-D-gluconate + H2O (R05606, EC 4.2.1.8). Catalysed by mannonate dehydratase: TL08_15400.
  (R)-Limonene <=> Limonene-1,2-epoxide. (R)-Limonene + NADH + Oxygen + H+ <=> Limonene-1,2-epoxide + NAD+ + H2O (R06398, EC 1.14.13.107). Catalysed by limonene 1,2-monooxygenase: TL08_15815.
  Limonene-1,2-epoxide <=> Limonene-1,2-diol. Limonene-1,2-epoxide + H2O <=> Limonene-1,2-diol (R05784, EC 3.3.2.8). Catalysed by limonene-1,2-epoxide hydrolase: TL08_18500.
  2,5-Dichloro-4-oxohex-2-enedioate <=> 2-Chloro-3-oxoadipate. 2,5-Dichloro-4-oxohex-2-enedioate + 2 NADH + 2 H+ <=> 2-Chloro-3-oxoadipate + Hydrochloric acid + 2 NAD+ (R06848, EC 1.3.1.32). Catalysed by maleylacetate reductase: TL08_13750.
  2-Phenylacetamide <=> Phenylacetic acid. 2-Phenylacetamide + H2O <=> Phenylacetic acid + Ammonia (R02540, EC 3.5.1.4). Catalysed by amidase: TL08_14185.
  Benzamide <=> Benzoate. Benzamide + H2O <=> Benzoate + Ammonia (R05590, EC 3.5.1.4). Catalysed by amidase: TL08_14185.
  L-Fucose <=> L-Fucono-1,5-lactone. L-Fucose + NAD+ <=> L-Fucono-1,5-lactone + NADH + H+ (R08926, EC 1.1.1.122). Catalysed by D-threo-aldose 1-dehydrogenase: TL08_11185.
  L-Fucono-1,5-lactone <=> L-Fuconate. L-Fucono-1,5-lactone + H2O <=> L-Fuconate (R10689, EC 3.1.1.120). Catalysed by L-fucono-1,5-lactonase: TL08_11190.
  L-Fuconate <=> 2-Dehydro-3-deoxy-L-fuconate. L-Fuconate <=> 2-Dehydro-3-deoxy-L-fuconate + H2O (R03688, EC 4.2.1.68). Catalysed by L-fuconate dehydratase: TL08_09900.
  2,3,5-Trichloromaleylacetate <=> 2,4-Dichloro-3-oxoadipate. 2,3,5-Trichloromaleylacetate + 2 NADH + 2 H+ <=> 2,4-Dichloro-3-oxoadipate + 2 NAD+ + Hydrochloric acid (R09137, EC 1.3.1.32). Catalysed by maleylacetate reductase: TL08_13750.
  2,3,5-Trichloromaleylacetate <=> 2,4-Dichloro-3-oxoadipate. 2,3,5-Trichloromaleylacetate + 2 NADPH + 2 H+ <=> 2,4-Dichloro-3-oxoadipate + 2 NADP+ + Hydrochloric acid (R09138, EC 1.3.1.32). Catalysed by maleylacetate reductase: TL08_13750.
  2-Chloro-5-methylmaleylacetate <=> 5-Methylmaleylacetate. 2-Chloro-5-methylmaleylacetate + NADH + H+ <=> 5-Methylmaleylacetate + NAD+ + Hydrochloric acid (R09223, EC 1.3.1.32). Catalysed by maleylacetate reductase: TL08_13750.
  5-Methylmaleylacetate <=> 2-Methyl-3-oxoadipate. 5-Methylmaleylacetate + NADH + H+ <=> 2-Methyl-3-oxoadipate + NAD+ (R09224, EC 1.3.1.32). Catalysed by maleylacetate reductase: TL08_13750.
  (S)-Limonene <=> (4S)-Limonene-1,2-epoxide. (S)-Limonene + NADH + H+ + Oxygen <=> (4S)-Limonene-1,2-epoxide + NAD+ + H2O (R09385, EC 1.14.13.107). Catalysed by limonene 1,2-monooxygenase: TL08_15815.
  (4S)-Limonene-1,2-epoxide <=> (1R,2R,4S)-Limonene-1,2-diol. (4S)-Limonene-1,2-epoxide + H2O <=> (1R,2R,4S)-Limonene-1,2-diol (R09387, EC 3.3.2.8). Catalysed by limonene-1,2-epoxide hydrolase: TL08_18500.
  (S)-Limonene <=> (4S)-Limonene-1,2-epoxide. (S)-Limonene + NADPH + Oxygen + H+ <=> (4S)-Limonene-1,2-epoxide + NADP+ + H2O (R09389, EC 1.14.13.107). Catalysed by limonene 1,2-monooxygenase: TL08_15815.
  (R)-Limonene <=> Limonene-1,2-epoxide. (R)-Limonene + NADPH + Oxygen + H+ <=> Limonene-1,2-epoxide + NADP+ + H2O (R09393, EC 1.14.13.107). Catalysed by limonene 1,2-monooxygenase: TL08_15815.
  Methanesulfonic acid <=> Sulfite. Methanesulfonic acid + Reduced FMN + Oxygen <=> FMN + Sulfite + H2O + Formaldehyde (R10206, EC 1.14.14.34, 1.14.14.5). Catalysed by FMN reductase: TL08_01160, TL08_12795, TL08_13620; alkanesulfonate monooxygenase: TL08_12650.
  2-Aminoethylphosphonate <=> Phosphonoacetaldehyde. 2-Aminoethylphosphonate + Oxygen + H2O <=> Phosphonoacetaldehyde + Ammonia + Hydrogen peroxide (R13389, EC 1.5.3.27). Catalysed by 2-(methylaminoethyl)phosphonate oxidase: TL08_06235.
  3,24-Dioxocholest-4-en-26-oyl-CoA <=> 3-Oxochol-4-en-24-oyl-CoA. 3,24-Dioxocholest-4-en-26-oyl-CoA + CoA <=> 3-Oxochol-4-en-24-oyl-CoA + Propanoyl-CoA (R13467, EC 2.3.1.16). Catalysed by acetyl-CoA acyltransferase: TL08_11030, TL08_20620.
  3,22-Dioxochol-4-en-24-oyl-CoA <=> 3-Oxopregnene-20-carboxyl-CoA. 3,22-Dioxochol-4-en-24-oyl-CoA + CoA <=> 3-Oxopregnene-20-carboxyl-CoA + Acetyl-CoA (R13471, EC 2.3.1.16). Catalysed by acetyl-CoA acyltransferase: TL08_11030, TL08_20620.
  (2E)-3-[(3aS,4S,5R,7aS)-5-Hydroxy-7a-methyl-1-oxooctahydro-1H-inden-4-yl]prop-2-enoyl-CoA <=> 3-[(3aS,4S,5R,7aS)-5-Hydroxy-7a-methyl-1-oxooctahydro-1H-inden-4-yl]-3-hydroxypropanoyl-CoA. (2E)-3-[(3aS,4S,5R,7aS)-5-Hydroxy-7a-methyl-1-oxooctahydro-1H-inden-4-yl]prop-2-enoyl-CoA + H2O <=> 3-[(3aS,4S,5R,7aS)-5-Hydroxy-7a-methyl-1-oxooctahydro-1H-inden-4-yl]-3-hydroxypropanoyl-CoA (R13477, EC 4.2.1.-). Catalysed by enoyl-CoA hydratase: TL08_12620.
  3-[(3aS,4S,5R,7aS)-5-Hydroxy-7a-methyl-1-oxooctahydro-1H-inden-4-yl]-3-oxopropanoyl-CoA <=> (3aS,4S,5R,7aS)-5-Hydroxy-7a-methyl-1-oxooctahydro-1H-indene-4-carboxyl-CoA + Acetyl-CoA. 3-[(3aS,4S,5R,7aS)-5-Hydroxy-7a-methyl-1-oxooctahydro-1H-inden-4-yl]-3-oxopropanoyl-CoA + CoA <=> (3aS,4S,5R,7aS)-5-Hydroxy-7a-methyl-1-oxooctahydro-1H-indene-4-carboxyl-CoA + Acetyl-CoA (R13479, EC 2.3.1.16). Catalysed by acetyl-CoA acyltransferase: TL08_11030, TL08_20620.
  9-Carboxy-6-methyl-3,7-dioxononanoyl-CoA <=> 7-Carboxy-4-methyl-5-oxoheptanoyl-CoA. 9-Carboxy-6-methyl-3,7-dioxononanoyl-CoA + CoA <=> 7-Carboxy-4-methyl-5-oxoheptanoyl-CoA + Acetyl-CoA (R13483, EC 2.3.1.16). Catalysed by acetyl-CoA acyltransferase: TL08_11030, TL08_20620.

Other genes on the map:
  TL08_17705: 4-deoxy-L-threo-5-hexulose uronate isomerase [K01815; EC 5.3.1.17]
  TL08_17390: theronine dehydrogenase-like Zn-dependent dehydrogenase [K22969; EC 1.1.1.47]
  TL08_09985: double-stranded beta-helix domain-containing protein [K26933; EC 4.2.99.25]

Modules complete in this genome:
  Ectoine biosynthesis, aspartate => ectoine (M00033)
  Pentose phosphate pathway (Pentose phosphate cycle) (M00004)
  Pentose phosphate pathway, oxidative phase, glucose-6P => ribulose-5P (M00006)
  Pentose phosphate pathway, non-oxidative phase, fructose-6P => ribose-5P (M00007)
  Entner-Doudoroff pathway, glucose-6P => glyceraldehyde-3P + pyruvate (M00008)
